Pathway: Sulfur cycle - Thalassospira sp. GO-4
KEGG pathway thgo01320
Organism: Thalassospira sp. GO-4 (Prokaryotes > Bacteria > Alphaproteobacteria > Thalassospira)
The steps and any description are KEGG's general ones. This genome's genes are matched to them by orthology.
Class: Pathway map

Sulfur is one of the six most common chemical elements CHNOPS that constitute living organisms. This map shows a biogeochemical cycle of sulfur compounds and how different microorganisms are responsible for chemical transformations under different environments including atmospheric, hydrospheric and lithospheric environments. Details of chemical reactions and responsible enzymes are shown in map00920 for Sulfur metabolism. Here chemical transformations are represented by KEGG modules, including sulfur reduction from elemental sulfur to hydrogen sulfide by sulfur-reducing bacteria and archaea, sulfide oxidation from hydrogen sulfide to elemental sulfur by sulfur-oxidizing phototrophs, sulfur oxidataion from thiosulfate to sulfate by sulfur-oxidizing chemotrophs, dissimilatory sulfate reduction by sulfate-reducing bacteria and archaea, and assimilatory sulfate reduction by both prokaryotes and eukaryotes excluding animals.

Assimilatory sulfate reduction, sulfate => H2S (module M00176, partly present):
(1) Sulfate => Adenylyl sulfate. ATP + Sulfate <=> Diphosphate + Adenylyl sulfate (R00529, EC 2.7.7.4). Catalysed by bifunctional enzyme CysN/CysC: cysN (M9H61_07220); sulfate adenylyltransferase subunit 2: cysD (M9H61_07215).
(2) Adenylyl sulfate => 3'-Phosphoadenylyl sulfate. ATP + Adenylyl sulfate <=> ADP + 3'-Phosphoadenylyl sulfate (R00509, EC 2.7.1.25). Catalysed by bifunctional enzyme CysN/CysC: cysN.
(3) 3'-Phosphoadenylyl sulfate => Sulfite. Thioredoxin + 3'-Phosphoadenylyl sulfate <=> Thioredoxin disulfide + Sulfite + Adenosine 3',5'-bisphosphate (R02021, EC 1.8.4.8). Catalysed by phosphoadenosine phosphosulfate reductase: M9H61_09475.
(4) Sulfite => Hydrogen sulfide. Hydrogen sulfide + 3 NADP+ + 3 H2O <=> Sulfite + 3 NADPH + 3 H+ (R00858, EC 1.8.1.2). Catalysed by sulfite reductase (NADPH) hemoprotein beta-component: M9H61_06630.

Modules complete in this genome:
  Cysteine biosynthesis, serine => cysteine (M00021)
